Glyoxylate and dicarboxylate metabolism - Staphylococcus aureus subsp. aureus ST228/18412 (MRSA)
KEGG pathway sauv00630
Organism: Staphylococcus aureus subsp. aureus ST228/18412 (MRSA) (Prokaryotes > Bacteria > Bacilli > Staphylococcus)
Derived from the reference map by orthology, which does not show that the pathway is active here.
Class: Metabolism > Carbohydrate metabolism

Reactions:
- Acetyl-CoA => Acetoacetyl-CoA. 2 Acetyl-CoA <=> CoA + Acetoacetyl-CoA (R00238, EC 2.3.1.9). Catalysed by acetyl-CoA C-acetyltransferase: SAI7S6_1002720, SAI7S6_1004460.
- 2-Phosphoglycolate => Glycolate. 2-Phosphoglycolate + H2O <=> Glycolate + Orthophosphate (R01334, EC 3.1.3.18). Catalysed by phosphoglycolate phosphatase: SAI7S6_1004250, SAI7S6_1004430.
- Hydrogen peroxide => Oxygen. 2 Hydrogen peroxide <=> Oxygen + 2 H2O (R00009, EC 1.11.1.6). Catalysed by catalase: katA (SAI7S6_1009600).
- Glycine => L-Serine. 5,10-Methylenetetrahydrofolate + Glycine + H2O <=> Tetrahydrofolate + L-Serine (R00945, EC 2.1.2.1). Catalysed by glycine hydroxymethyltransferase: glyA (SAI7S6_1015570).
- Hydroxypyruvate => D-Glycerate. D-Glycerate + NAD+ <=> Hydroxypyruvate + NADH + H+ (R01388, EC 1.1.1.26). Catalysed by glyoxylate reductase: SAI7S6_1006540.
- Glycine => Ammonia. Glycine + Tetrahydrofolate + NAD+ <=> 5,10-Methylenetetrahydrofolate + Ammonia + CO2 + NADH + H+ (R01221, EC 1.4.1.27). Catalysed by glycine cleavage system P protein (glycine dehydrogenase) subunit 1: gcvPA (SAI7S6_1011170); glycine cleavage system P protein (glycine dehydrogenase) subunit 2: gcvPB (SAI7S6_1011160); dihydrolipoyl dehydrogenase: pdhD (SAI7S6_1007800), SAI7S6_1011060; glycine cleavage system T protein (aminomethyltransferase): gcvT (SAI7S6_1011180).
- Acetyl-CoA + Oxaloacetate <=> Citrate. Citrate + CoA <=> Acetyl-CoA + H2O + Oxaloacetate (R00351, EC 2.3.3.5). Catalysed by 2-methylcitrate synthase: citZ (SAI7S6_1012370).
- Citrate <=> cis-Aconitate. Citrate <=> cis-Aconitate + H2O (R01325, EC 4.2.1.3). Catalysed by aconitate hydratase A / 2-methylisocitrate dehydratase: acnA (SAI7S6_1009700).
- cis-Aconitate <=> Isocitrate. Isocitrate <=> cis-Aconitate + H2O (R01900, EC 4.2.1.3). Catalysed by aconitate hydratase A / 2-methylisocitrate dehydratase: acnA.
- Formate <=> CO2. Formate + NAD+ <=> H+ + CO2 + NADH (R00519, EC 1.17.1.9). Catalysed by formate dehydrogenase: SAI7S6_1001270; formate dehydrogenase major subunit: fdhF (SAI7S6_1017040).
- Glycolate <=> Glyoxylate. Glycolate + NAD+ <=> Glyoxylate + NADH + H+ (R00717, EC 1.1.1.26). Catalysed by glyoxylate reductase: SAI7S6_1006540.
- L-Glutamate => L-Glutamine. ATP + L-Glutamate + Ammonia <=> ADP + Orthophosphate + L-Glutamine (R00253, EC 6.3.1.2). Catalysed by glutamine synthetase: glnA (SAI7S6_1009440).
- D-Glycerate => 2-Phospho-D-glycerate. D-Glycerate + ATP <=> 2-Phospho-D-glycerate + ADP (R08572, EC 2.7.1.165). Catalysed by glycerate 2-kinase: SAI7S6_1005770, SAI7S6_1018050.
- Acetate => Acetyl-CoA. ATP + Acetate + CoA <=> AMP + Diphosphate + Acetyl-CoA (R00235, EC 6.2.1.1). Catalysed by acetyl-CoA synthetase: acsA (SAI7S6_1012720), SAI7S6_1019480.

Modules complete in this genome:
- Glycine cleavage system (M00621)
